Cardiolipin Biosynthesis CL(18:1(9Z)/22:5(4Z,7Z,10Z,13Z,16Z)/22:6(4Z,7Z,10Z,13Z,16Z,19Z)/16:0) (SMP0216065)

Organism: Homo sapiens
Category: Metabolic

Summary:
Cardiolipin (CL) is an important component of the inner mitochondrial membrane where it constitutes about 20% of the total lipid composition. It is essential for the optimal function of numerous enzymes that are involved in mitochondrial energy metabolism (Wikipedia). Cardiolipin biosynthesis occurs mainly in the mitochondria, but there also exists an alternative synthesis route for CDP-diacylglycerol that takes place in the endoplasmic reticulum. This second route may supplement this pathway. All membrane-localized enzymes are coloured dark green in the image. First, dihydroxyacetone phosphate (or glycerone phosphate) from glycolysis is used by the cytosolic enzyme glycerol-3-phosphate dehydrogenase [NAD(+)] to synthesize sn-glycerol 3-phosphate. Second, the mitochondrial outer membrane enzyme glycerol-3-phosphate acyltransferase esterifies an acyl-group to the sn-1 position of sn-glycerol 3-phosphate to form 1-acyl-sn-glycerol 3-phosphate (lysophosphatidic acid or LPA). Third, the enzyme 1-acyl-sn-glycerol-3-phosphate acyltransferase converts LPA into phosphatidic acid (PA or 1,2-diacyl-sn-glycerol 3-phosphate) by esterifying an acyl-group to the sn-2 position of the glycerol backbone. PA is then transferred to the inner mitochondrial membrane to continue cardiolipin synthesis. Fourth, magnesium-dependent phosphatidate cytidylyltransferase catalyzes the conversion of PA into CDP-diacylglycerol. Fifth, CDP-diacylglycerol--glycerol-3-phosphate 3-phosphatidyltransferase synthesizes phosphatidylglycerophosphate (PGP). Sixth, phosphatidylglycerophosphatase and protein-tyrosine phosphatase dephosphorylates PGP to form phosphatidylglycerol (PG). Last, cardiolipin synthase catalyzes the synthesis of cardiolipin by transferring a phosphatidyl group from a second CDP-diacylglycerol to PG. It requires a divalent metal cation cofactor.

Reactions among these elements:
1. Dihydroxyacetone phosphate + NADH => Glycerol 3-phosphate + NAD; enzyme: Glycerol-3-phosphate dehydrogenase [NAD(+)], cytoplasmic (GPD1)
2. Oleoyl-CoA + Glycerol 3-phosphate => Coenzyme A + LysoPA(18:1(9Z)/0:0); enzyme: Glycerol-3-phosphate acyltransferase (GPAM), glycerol-3-phosphate acyltransferase
3. LysoPA(18:1(9Z)/0:0) + Osbondoyl-CoA => PA(18:1(9Z)/22:5(4Z,7Z,10Z,13Z,16Z)) + Coenzyme A; enzyme: 1-Acyl-sn-glycerol-3-phosphate acyltransferase epsilon (AGPAT5)
4. Cytidine triphosphate + PA(18:1(9Z)/22:5(4Z,7Z,10Z,13Z,16Z)) => Pyrophosphate + CDP-DG(18:1(9Z)/22:5(4Z,7Z,10Z,13Z,16Z)); enzyme: Phosphatidate cytidylyltransferase 2 (CDS2)
5. CDP-DG(18:1(9Z)/22:5(4Z,7Z,10Z,13Z,16Z)) + Glycerol 3-phosphate => PGP(18:1(9Z)/22:5(4Z,7Z,10Z,13Z,16Z)) + Cytidine monophosphate; enzyme: CDP-diacylglycerol--glycerol-3-phosphate 3-phosphatidyltransferase, mitochondrial (PGS1)

Proteins:
Glycerol-3-phosphate dehydrogenase [NAD(+)], cytoplasmic (GPD1, P21695); 1-Acyl-sn-glycerol-3-phosphate acyltransferase epsilon (AGPAT5, Q9NUQ2); Phosphatidate cytidylyltransferase 2 (CDS2, O95674); CDP-diacylglycerol--glycerol-3-phosphate 3-phosphatidyltransferase, mitochondrial (PGS1, Q32NB8); Phosphatidylglycerophosphatase and protein-tyrosine phosphatase 1 (PTPMT1, Q8WUK0); Cardiolipin synthase (CRLS1, Q9UJA2); Glycerol-3-phosphate acyltransferase

Genes in the diagram:
GPAM

Metabolites:
CDP-DG(18:1(9Z)/22:5(4Z,7Z,10Z,13Z,16Z)); CDP-DG(22:6(4Z,7Z,10Z,13Z,16Z,19Z)/16:0); Coenzyme A; Cytidine monophosphate; Cytidine triphosphate; Dihydroxyacetone phosphate; Glycerol 3-phosphate; Hydrogen Ion; LysoPA(18:1(9Z)/0:0); NAD; NADH; Oleoyl-CoA; Osbondoyl-CoA; PA(18:1(9Z)/22:5(4Z,7Z,10Z,13Z,16Z)); PG(16:0/16:0); PGP(18:1(9Z)/22:5(4Z,7Z,10Z,13Z,16Z)); Phosphate; Pyrophosphate; Water

References:
PMID 16678169, PMID 21173190, PMID 22409430, PMID 16460752, PMID 24549054, PMID 7772607, PMID 14702039, PMID 17974005